One subsystem of GCF_000311745_Av (hariszaf/metabolic_toy_model), a genome-scale metabolic model of an organism or community that the file does not name: 13 reactions and 14 genes.
The model file names no subsystems; reactions are grouped by the subsystem or pathway that their identifiers have in BiGG, VMH, KEGG or MetaCyc, so a group may be only a fragment of its pathway.

reaction | equation | compartment | EC | gene rule | PMID
2-dehydro-3-deoxy-phosphogluconate aldolase | 2-Dehydro-3-deoxy-D-gluconate 6-phosphate => Glyceraldehyde 3-phosphate + Pyruvate | cytosol | 4.1.2.14, 4.1.2.55 | NZ_HE978533_1_62 | -
Transaldolase | Glyceraldehyde 3-phosphate + Sedoheptulose 7-phosphate <=> D-Erythrose 4-phosphate + D-Fructose 6-phosphate | cytosol | 2.2.1.2 | NZ_HE978531_1_95 | -
Sedoheptulose 1,7-bisphosphate D-glyceraldehyde-3-phosphate-lyase | Sedoheptulose 1,7-bisphosphate <=> Dihydroxyacetone phosphate + D-Erythrose 4-phosphate | cytosol | 4.1.2.13 | NZ_HE978531_1_142 | -
Transketolase | D-Erythrose 4-phosphate + D-Xylulose 5-phosphate <=> D-Fructose 6-phosphate + Glyceraldehyde 3-phosphate | cytosol | 2.2.1.1 | NZ_HE978531_1_338 or NZ_HE978531_1_96 | -
Transketolase | Alpha-D-Ribose 5-phosphate + D-Xylulose 5-phosphate <=> Glyceraldehyde 3-phosphate + Sedoheptulose 7-phosphate | cytosol | 2.2.1.1 | NZ_HE978531_1_338 or NZ_HE978531_1_96 | -
Phosphofructokinase (s7p) | ATP + Sedoheptulose 7-phosphate => ADP + H+ + Sedoheptulose 1,7-bisphosphate | cytosol | 2.7.1.11 | NZ_HE978531_1_702 or NZ_HE978531_1_967 | -
Sedoheptulose-bisphosphatase | H2O + Sedoheptulose 1,7-bisphosphate => Phosphate + Sedoheptulose 7-phosphate | cytosol | 3.1.3.11, 3.1.3.37 | NZ_HE978531_1_959 or NZ_HE978532_1_589 | -
G6PDH1 | D-Glucose 6-phosphate + NAD+ => 6-phospho-D-glucono-1,5-lactone + H+ + NADH | cytosol | 1.1.1.363, 1.1.1.388 | - | -
6-phosphogluconolactonase | 6-phospho-D-glucono-1,5-lactone + H2O => 6-Phospho-D-gluconate + H+ | cytosol | 3.1.1.31 | NZ_HE978532_1_534 | -
Phosphogluconate dehydrogenase | 6-Phospho-D-gluconate + NADP+ => CO2 + NADPH + D-Ribulose 5-phosphate | cytosol | 1.1.1.351, 1.1.1.44 | NZ_HE978533_1_129 | -
Ribulose 5-phosphate 3-epimerase | D-Ribulose 5-phosphate <=> D-Xylulose 5-phosphate | cytosol | 5.1.3.1 | NZ_HE978531_1_709 | -
Ribose-5-phosphate isomerase | Alpha-D-Ribose 5-phosphate <=> D-Ribulose 5-phosphate | cytosol | 5.3.1.6 | NZ_HE978531_1_337 | -
Glucose 6 phosphate isomerase | D-Glucose 6-phosphate <=> Beta D glucose 6 phosphate | cytosol | 5.1.3.15, 5.3.1.9 | NZ_HE978532_1_538 | -

Genes: NZ_HE978533_1_62, NZ_HE978531_1_142, NZ_HE978532_1_538, NZ_HE978533_1_129, NZ_HE978531_1_702, NZ_HE978531_1_967, NZ_HE978532_1_534, NZ_HE978531_1_709, NZ_HE978531_1_337, NZ_HE978531_1_959, NZ_HE978532_1_589, NZ_HE978531_1_95, NZ_HE978531_1_338, NZ_HE978531_1_96

Subsystem: Pentose phosphate pathway